One subsystem of 1673717.0 (lanl/friendlyNets), a genome-scale metabolic model of Anaeromassilibacillus senegalensis: 5 reactions and 2 genes.
The model file names no subsystems; reactions are grouped by the subsystem or pathway that their identifiers have in BiGG, VMH, KEGG or MetaCyc, so a group may be only a fragment of its pathway.

1. sn-Glycero-3-phosphocholine glycerophosphohydrolase, EC 3.1.4.2, 3.1.4.46
   Glycerophosphocholine + H2O → Choline + H+ + Glycerol-3-phosphate  (cytosol)
   Genes: WP_050696844.1

2. sn-Glycerol-3-phosphate:NADP+ 2-oxidoreductase, EC 1.1.1.94
   NADP + Glycerol-3-phosphate ⇌ Glycerone-phosphate + NADPH + H+  (cytosol)
   Genes: WP_050699457.1

3. sn-Glycerol-3-phosphate:NAD+ 2-oxidoreductase, EC 1.1.1.8, 1.1.1.94
   NAD + Glycerol-3-phosphate ⇌ NADH + H+ + Glycerone-phosphate  (cytosol)
   Genes: WP_050699457.1

4. CTP:sn-glycerol-3-phosphate cytidylyltransferase, EC 2.7.7.39
   CTP + Glycerol-3-phosphate → PPi + CDPglycerol  (cytosol)

5. sn-Glycero-3-phosphoethanolamine glycerophosphohydrolase, EC 3.1.4.2, 3.1.4.46
   H2O + Glycerophosphoethanolamine → Aminoethanol + H+ + Glycerol-3-phosphate  (cytosol)
   Genes: WP_050696844.1

Subsystem: Glycerophospholipid metabolism